Reactions with no subsystem in Eggerthella sp. CAG:1427 (part 2 of 2)
Subsystem of 1262874.0 (lanl/friendlyNets), a genome-scale metabolic model of Eggerthella sp. CAG:1427. It holds 232 reactions and 159 genes.

- CTP + 1,2-dioctadec-11-enoyl-sn-glycerol 3-phosphate -> PPi + H+ + CDP-1,2-dioctadec-11-enoylglycerol in the cytosol. CDP-diacylglycerol synthetase (n-C18:1) (EC 2.7.7.41), encoded by CCY04960.1.
- 1,2-Diacyl-sn-glycerol dihexadecanoyl + ATP -> 1,2-dihexadecanoyl-sn-glycerol 3-phosphate + ADP in the cytosol. diacylglycerol kinase (n-C16:0) (EC 2.7.1.107), encoded by CCY06651.1.
- CTP + 1,2-dihexadecanoyl-sn-glycerol 3-phosphate -> PPi + H+ + CDP-1,2-dihexadecanoylglycerol in the cytosol. CDP-diacylglycerol synthetase (n-C16:0) (EC 2.7.7.41), encoded by CCY04960.1.
- 4-methyl-3-oxo-pentanoyl-ACP + NADPH + H+ <-> 4-methyl-3-hydroxy-pentanoyl-ACP + NADP in the cytosol. 4-methyl-3-oxo-pentanoyl-ACP:NADP+ oxidoreductase (EC 1.1.1.0), encoded by CCY05891.1 or CCY05026.1.
- 10-methyl-3-oxo-undecanoyl-ACP + NADPH + H+ <-> 10-methyl-3-hydroxy-undecanoyl-ACP + NADP in the cytosol. 10-methyl-3-oxo-undecanoyl-ACP:NADP+ oxidoreductase (EC 1.1.1.0), encoded by CCY05891.1 or CCY05026.1.
- 5-methyl-3-oxo-hexanoyl-ACP + NADPH + H+ <-> 5-methyl-3-hydroxy-hexanoyl-ACP + NADP in the cytosol. 5-methyl-3-oxo-hexanoyl-ACP:NADP+ oxidoreductase (EC 1.1.1.0), encoded by CCY05891.1 or CCY05026.1.
- Undecaprenyl-diphospho-N-acetylmuramoyl-(N-acetylglucosamine)-L-alanyl-D-glutamyl-L-lysyl-D-alanyl-D-alanine + ATP + NH3 -> Undecaprenyl-diphospho-N-acetylmuramoyl-(N-acetylglucosamine)-L-alanyl-D-glutaminyl-L-lysyl-D-alanyl-D-alanine + ADP + Phosphate + H+ in the cytosol. Undecaprenyl-diphospho-N-acetylmuramoyl-(N-acetylglucosamine)- (EC 6.3.1.2), encoded by CCY04933.1.
- dATP + H+ + GMP <-> dADP + GDP in the cytosol. guanylate kinase (GMP:dATP), encoded by CCY06634.1.
- -> RNA transcription in the cytosol. RNA transcription, encoded by (CCY05099.1 or CCY05100.1) and CCY06078.1 and CCY06819.1 and CCY05477.1 and (CCY05099.1 or CCY05100.1) and CCY06599.1.
- two linked disacharide pentapeptide and tetrapeptide murein units (uncrosslinked, middle of chain) + H2O <-> D-Alanine + two linked disacharide tetrapeptide murein units (uncrosslinked, middle of chain) in the cytosol. murein D,D-carboxypeptidase (murein5p4p) (periplasm) (EC 3.4.16.4), encoded by CCY06686.1.
- two disacharide linked murein units, pentapeptide crosslinked tetrapeptide (A2pm->D-ala) (middle of chain) + H2O <-> D-Alanine + two disacharide linked murein units, tetrapeptide corsslinked tetrapeptide (A2pm->D-ala) (middle of chain) in the cytosol. murein D,D-carboxypeptidase (murein5px4p) (periplasm) (EC 3.4.16.4), encoded by CCY06686.1.
- 45 ATP + 45 D-Alanine + Prenol-45n teichoic acid -> 45 PPi + 45 AMP + 90 H+ + Prenol-45n teichoic acid-alanine substituted in the cytosol. D-alanine-poly(phosphoribitol) ligase (EC 6.1.1.13), no gene assigned.
- 24 ATP + 24 D-Alanine + Stearoyllipoteichoic acid (n=24), linked, unsubstituted -> 24 PPi + 24 AMP + 48 H+ + Stearoyllipoteichoic acid (n=24), linked, D-alanine substituted in the cytosol. stearoyl-lipoteichoic acid synthesis (n=24), unlinked, D-alanine substituted, no gene assigned.
- two disacharide linked murein units, tetrapeptide corsslinked tetrapeptide (A2pm->D-ala) (middle of chain) + H2O <-> two linked disacharide tetrapeptide murein units (uncrosslinked, middle of chain) in the cytosol. murein D,D-endopeptidase (murein4px4p) (periplasm), encoded by CCY06686.1.
- (R)-3-hydroxy-cis-vacc-11-enoyl-[acyl-carrier protein] <-> trans-3-cis-11-vacceoyl-[acyl-carrier protein] + H2O in the cytosol. 3-hydroxyacyl-[acyl-carrier-protein] dehydratase (n-C18:1) (EC 4.2.1.61), encoded by CCY05721.1.
- 7-methyl-3-oxo-octanoyl-ACP + NADPH + H+ <-> NADP + 7-methyl-3-hydroxy-octanoyl-ACP in the cytosol. 7-methyl-3-oxo-octanoyl-ACP:NADP+ oxidoreductase (EC 1.1.1.0), encoded by CCY05891.1 or CCY05026.1.
- 7-methyl-3-hydroxy-octanoyl-ACP <-> 7-methyl-trans-oct-2-enoyl-ACP + H2O in the cytosol. 7-methyl-3-hydroxy-octanoyl-ACP hydro-lyase (EC 4.2.1.0), encoded by CCY05721.1.
- Aminoacetaldehyde + H2O + NAD -> NADH + Glycine + 2 H+ in the cytosol. aldehyde dehydrogenase (aminoacetaldehyde, NAD), encoded by CCY06035.1 or CCY05674.1.
- Ala-Leu + H2O -> L-Alanine + L-Leucine in the cytosol. aminopeptidase (EC 3.4.13.18), encoded by CCY05023.1 or CCY06586.1.
- fa12 + ATP + CoA -> fa12coa + PPi + AMP in the cytosol. FACOAL170(anteiso) (EC 6.2.1.3), encoded by CCY06422.1.
- -> Protein biosynthesis in the cytosol. Protein biosynthesis, encoded by CCY05543.1 or CCY05366.1 or (CCY06140.1 and CCY06547.1 and CCY06068.1 and CCY04947.1 and CCY05817.1 and CCY05636.1 and CCY05319.1 and CCY04929.1 and CCY05331.1 and CCY05604.1 and CCY05328.1 and CCY06723.1 and CCY06750.1 and CCY05474.1 and CCY05452.1 and CCY06139.1 and CCY05323.1 and CCY06080.1 and CCY06724.1 and CCY05320.1 and CCY05305.1 and CCY05849.1 and CCY05451.1 and CCY05306.1 and CCY06752.1 and CCY05217.1 and CCY06050.1 and CCY05326.1 and CCY05850.1 and CCY05949.1 and CCY04946.1 and CCY06808.1 and CCY05308.1 and CCY05848.1 and CCY05327.1 and CCY06482.1 and CCY05336.1 and CCY06764.1 and CCY05307.1 and CCY05468.1 and CCY05363.1 and CCY06578.1 and CCY05322.1 and CCY06608.1 and CCY06640.1 and CCY05325.1 and CCY06074.1 and CCY05367.1 and CCY05330.1 and CCY06069.1 and CCY05329.1 and CCY04949.1 and CCY05473.1 and CCY05303.1 and CCY05866.1 and CCY06654.1 and CCY05335.1 and CCY05478.1 and CCY05476.1 and CCY06828.1 and CCY04986.1 and CCY06088.1 and CCY05302.1 and CCY05865.1 and CCY05475.1 and CCY05321.1 and CCY05527.1 and CCY05324.1 and CCY04930.1) or CCY05637.1.
- 14-methyl-3-oxo-pentadecanoyl-ACP + NADPH + H+ <-> 14-methyl-3-hydroxy-pentadecanoyl-ACP + NADP in the cytosol. 14-methyl-3-oxo-pentadecanoyl-ACP:NADP+ oxidoreductase (EC 1.1.1.0), encoded by CCY05891.1 or CCY05026.1.
- Fumarate + 2-Demethylmenaquinol 8 <-> 2-Demethylmenaquinone 8 + Succinate in the cytosol. fumarate reductase (EC 1.3.99.1), encoded by CCY05283.1.
- Menaquinol 8 + Fumarate <-> Menaquinone 8 + Succinate in the cytosol. fumarate reductase (EC 1.3.99.1), encoded by CCY05283.1.
- L-Lactate + Menaquinone 8 -> Pyruvate + Menaquinol 8 in the cytosol. L-Lactate dehydrogenase (menaquinone) (EC 1.1.2.3), encoded by CCY05937.1.
- DMSO + Menaquinol 8 <-> Methyl sulfide + H2O + Menaquinone 8 in the cytosol. Dimethyl sulfoxide reductase (Menaquinol 8), encoded by CCY05627.1 or CCY05626.1 or CCY05625.1 or CCY06568.1.
- DMSO + 2-Demethylmenaquinol 8 <-> H2O + Methyl sulfide + 2-Demethylmenaquinone 8 in the cytosol. Dimethyl sulfoxide reductase (Demethylmenaquinol 8), encoded by CCY05627.1 or CCY05626.1 or CCY05625.1 or CCY06568.1.
- (CH3)3NO + H+ + 2-Demethylmenaquinol 8 <-> (CH3)3N + H2O + 2-Demethylmenaquinone 8 in the cytosol. Trimethylamine N-oxide reductase (demethylmenaquinol 8), encoded by CCY05627.1 or CCY05626.1 or CCY05625.1 or CCY06568.1.
- ATP + Phosphate <-> ADP + PPi in the cytosol. polyphosphate kinase (EC 2.7.4.1), encoded by CCY06163.1.
- GDP-L-rhamnose + NADP <-> GDP-4-oxo-L-rhamnose + NADPH + H+ in the cytosol. dTDP-6-deoxy-L-mannose:NADP+ 4-oxidoreductase (EC 1.1.1.133), encoded by CCY06805.1.
- 6-methyl-3-oxo-octanoyl-ACP + NADPH + H+ <-> NADP + 6-methyl-3-hydroxy-octanoyl-ACP in the cytosol. 6-methyl-3-oxo-octanoyl-ACP:NADP+ oxidoreductase (EC 1.1.1.0), encoded by CCY05891.1 or CCY05026.1.
- 6-methyl-3-hydroxy-octanoyl-ACP <-> 6-methyl-trans-oct-2-enoyl-ACP + H2O in the cytosol. 6-methyl-3-hydroxy-octanoyl-ACP hydro-lyase (EC 4.2.1.0), encoded by CCY05721.1.
- Glyoxalate + H2O + NAD <-> Oxalate + NADH + 2 H+ in the cytosol. aldehyde dehydrogenase (glyoxylate, NAD), encoded by CCY06035.1 or CCY05674.1.
- N-Acetyl-D-glucosamine(anhydrous)N-Acetylmuramyl-tripeptide + H2O <-> L-alanine-D-glutamate-meso-2,6-diaminoheptanedioate + N-Acetyl-D-glucosamine(anhydrous)N-Acetylmuramic acid in the cytosol. N-Acetyl-D-glucosamine(anhydrous)N-Acetylmuramyl-tripeptide amidase, encoded by CCY06302.1.
- 1,6-anhydrous-N-Acetylmuramyl-tripeptide + H2O <-> 1,6-anhydrous-N-Acetylmuramate + L-alanine-D-glutamate-meso-2,6-diaminoheptanedioate in the cytosol. anhydrous-N-Acetylmuramyl-tripeptide amidase, encoded by CCY06302.1.
- 1,6-anhydrous-N-Acetylmuramyl-tetrapeptide + H2O <-> L-alanine-D-glutamate-meso-2,6-diaminoheptanedioate-D-alanine + 1,6-anhydrous-N-Acetylmuramate in the cytosol. anhydrous-N-Acetylmuramyl-tetrapeptide amidase, encoded by CCY06302.1.
- N-Acetyl-D-glucosamine(anhydrous)N-Acetylmuramyl-tetrapeptide + H2O <-> L-alanine-D-glutamate-meso-2,6-diaminoheptanedioate-D-alanine + N-Acetyl-D-glucosamine(anhydrous)N-Acetylmuramic acid in the cytosol. N-Acetyl-D-glucosamine(anhydrous)N-Acetylmuramyl-tetrapeptide amidase, encoded by CCY06302.1.
- 12-methyl-3-oxo-tetra-decanoyl-ACP + NADPH + H+ <-> NADP + 12-methyl-3-hydroxy-tetra-decanoyl-ACP in the cytosol. 12-methyl-3-oxo-tetra-decanoyl-ACP:NADP+ oxidoreductase (EC 1.1.1.0), encoded by CCY05891.1 or CCY05026.1.
- 12-methyl-3-hydroxy-tetra-decanoyl-ACP <-> 12-methyl-trans-tetra-dec-2-enoyl-ACP + H2O in the cytosol. 12-methyl-3-hydroxy-tetra-decanoyl-ACP hydro-lyase (EC 4.2.1.0), encoded by CCY05721.1.
- 1,2-Diisohexadecanoyl-sn-glycerol + ATP -> ADP + 1,2-diisohexadecanoyl-sn-glycerol 3-phosphate in the cytosol. isohexadecanoyl-Diacylglycerol kinase (EC 2.7.1.107), encoded by CCY06651.1.
- 1,2-diisohexadecanoyl-sn-glycerol 3-phosphate + CTP -> CDP-1,2-diisohexadecanoylglycerol + PPi + H+ in the cytosol. isohexadecanoyl-phosphatidate cytidylyltransferase (EC 2.7.7.41), encoded by CCY04960.1.
- 2-Acyl-sn-glycero-3-phosphoglycerol tetradec-7-enoyl + H2O -> H+ + Glycerophosphoglycerol + tetradecenoate in the cytosol. Lysophospholipase L2 (2-acylglycerophosphoglycerol, n-C14:1) (EC 3.1.1.5), encoded by CCY06120.1 or CCY05496.1.
- 1,2-Diacyl-sn-glycerol dioctadecanoyl + ATP -> ADP + 1,2-dioctadecanoyl-sn-glycerol 3-phosphate in the cytosol. diacylglycerol kinase (n-C18:0) (EC 2.7.1.107), encoded by CCY06651.1.
- 1,2-dioctadecanoyl-sn-glycerol 3-phosphate + CTP -> CDP-1,2-dioctadecanoylglycerol + PPi + H+ in the cytosol. CDP-diacylglycerol synthetase (n-C18:0) (EC 2.7.7.41), encoded by CCY04960.1.
- L-Serine + CDP-1,2-dioctadecanoylglycerol -> CMP + 2 H+ + phosphatidylserine dioctadecanoyl in the cytosol. Phosphatidylserine syntase (n-C18:0) (EC 2.7.8.8), no gene assigned.
- phosphatidylserine dioctadecanoyl + 2 H+ -> CO2 + phosphatidylethanolamine dioctadecanoyl in the cytosol. Phosphatidylserine decarboxylase (n-C18:0) (EC 4.1.1.65), no gene assigned.
- 14-methyl-3-oxo-hexa-decanoyl-ACP + NADPH + H+ <-> 14-methyl-3-hydroxy-hexa-decanoyl-ACP + NADP in the cytosol. 14-methyl-3-oxo-hexa-decanoyl-ACP:NADP+ oxidoreductase (EC 1.1.1.0), encoded by CCY05891.1 or CCY05026.1.
- H2O + 1,3-Bisphospho-D-glycerate -> Phosphate + H+ + 3-Phosphoglycerate in the cytosol. 3-Phospho-D-glyceroyl phosphate phosphohydrolase (EC 3.6.1.7), encoded by CCY06280.1.
- 11-methyl-3-oxo-dodecanoyl-ACP + NADPH + H+ <-> 11-methyl-3-hydroxy-dodecanoyl-ACP + NADP in the cytosol. 11-methyl-3-oxo-dodecanoyl-ACP:NADP+ oxidoreductase (EC 1.1.1.0), encoded by CCY05891.1 or CCY05026.1.
- 15-methyl-3-oxo-hexa-decanoyl-ACP + NADPH + H+ <-> 15-methyl-3-hydroxy-hexa-decanoyl-ACP + NADP in the cytosol. 15-methyl-3-oxo-hexa-decanoyl-ACP:NADP+ oxidoreductase (EC 1.1.1.0), encoded by CCY05891.1 or CCY05026.1.
- Octadecenoyl-ACP + H+ + 1-octadec-11-enoyl-sn-glycerol 3-phosphate -> ACP + 1,2-dioctadec-11-enoyl-sn-glycerol 3-phosphate in the cytosol. 1-octadec-7-enoyl-sn-glycerol 3-phosphate O-acyltransferase (n-C18:1) (EC 2.3.1.51), encoded by CCY06785.1.
- 1,2-Diisoheptadecanoyl-sn-glycerol + ATP <-> 1,2-diisoheptadecanoyl-sn-glycerol 3-phosphate + ADP in the cytosol. isoheptadecanoyl-Diacylglycerol kinase (EC 2.7.1.107), encoded by CCY06651.1.
- CTP + 1,2-diisoheptadecanoyl-sn-glycerol 3-phosphate -> PPi + H+ + CDP-1,2-diisoheptadecanoylglycerol in the cytosol. isoheptadecanoyl-phosphatidate cytidylyltransferase (EC 2.7.7.41), encoded by CCY04960.1.
- R-3-Hydroxyoctadecanoyl-acyl-carrierprotein- <-> trans-octadec-2-enoyl-[acyl-carrier protein] + H2O in the cytosol. 3-hydroxyacyl-[acyl-carrier-protein] dehydratase (n-C18:0) (EC 4.2.1.61), encoded by CCY05721.1.
- H2O + Maltohexaose <-> D-Glucose + Maltopentaose in the cytosol. Maltodextrin glucosidase (maltohexaose), encoded by CCY05173.1.
- Maltopentaose + H2O <-> Maltotetraose + D-Glucose in the cytosol. Maltodextrin glucosidase (maltopentaose), encoded by CCY05173.1.
- Maltose + Maltohexaose <-> Maltoheptaose + D-Glucose in the cytosol. Amylomaltase (maltohexaose) (EC 2.4.1.25), encoded by CCY06307.1.
- hexadecanoyl-acp + Malonyl-acyl-carrierprotein- -> CO2 + ACP + 3-Oxooctodecanoyl-ACP in the cytosol. 3-Oxooctodecanoyl-ACP:malonyl-[acyl-carrier-protein] C-acyltransferase (decarboxylating) (EC 2.3.1.0), encoded by CCY05720.1.
- 3-Oxooctodecanoyl-ACP + NADPH + H+ <-> 3-Hydroxyoctodecanoyl-ACP + NADP in the cytosol. 3-Hydroxyoctodecanoyl-ACP:NADP+ oxidoreductase (EC 1.1.1.0), encoded by CCY05891.1 or CCY05026.1 or CCY05719.1.
- 3-Hydroxyoctodecanoyl-ACP <-> trans-Octodec-2-enoyl-ACP + H2O in the cytosol. trans-Octodec-2-enoyl-ACP hydro-lyase (EC 4.2.1.0), encoded by CCY05721.1.
- Isopentadecanoyllipoteichoic acid (n=24), linked, unsubstituted + 24 UDP-N-acetylglucosamine <-> Isopentadecanoyllipoteichoic acid (n=24), linked, N-acetyl-D-glucosamine + 24 UDP in the cytosol. isopentadecanoyl-lipoteichoic acid synthesis (n=24), linked, N-acetylglucosamine substituted (EC 2.7.8.-), encoded by CCY06388.1.
- 1,2-Dianteisopentadecanoyl-sn-glycerol + ATP <-> ADP + 1,2-dianteisopentadecanoyl-sn-glycerol 3-phosphate in the cytosol. anteisopentadecanoyl-Diacylglycerol kinase (EC 2.7.1.107), encoded by CCY06651.1.
- 1,2-dianteisopentadecanoyl-sn-glycerol 3-phosphate + CTP -> PPi + H+ + CDP-1,2-dianteisopentadecanoylglycerol in the cytosol. anteisopentadecanoyl-phosphatidate cytidylyltransferase (EC 2.7.7.41), encoded by CCY04960.1.
- 9-methyl-3-oxo-decanoyl-ACP + NADPH + H+ <-> 9-methyl-3-hydroxy-decanoyl-ACP + NADP in the cytosol. 9-methyl-3-oxo-decanoyl-ACP:NADP+ oxidoreductase (EC 1.1.1.0), encoded by CCY05891.1 or CCY05026.1.
- 9-methyl-3-hydroxy-decanoyl-ACP <-> 9-methyl-trans-dec-2-enoyl-ACP + H2O in the cytosol. 9-methyl-3-hydroxy-decanoyl-ACP hydro-lyase (EC 4.2.1.0), encoded by CCY05721.1.
- 2-Acyl-sn-glycero-3-phosphoethanolamine tetradec-7-enoyl + H2O -> H+ + Glycerophosphoethanolamine + tetradecenoate in the cytosol. Lysophospholipase L2 (2-acylglycerophosphoethanolamine, n-C14:1) (EC 3.1.1.5), encoded by CCY06120.1 or CCY05496.1.
- fa1 + ATP + CoA -> fa1coa + PPi + AMP in the cytosol. FACOAL140(ISO) (EC 6.2.1.3), encoded by CCY06422.1.
- Carnitine + ATP + CoA -> Carnitinyl-CoA + ADP + Phosphate in the cytosol. Carnitine-CoA Ligase, encoded by CCY06700.1 or CCY06700.1.
- H2O + Glycerone-phosphate -> Phosphate + Glycerone in the cytosol. Glycerone phosphate phosphohydrolase (alkaline optimum) (EC 3.1.3.1, 3.1.3.2), encoded by CCY05151.1.
- fa11 + ATP + CoA -> fa11coa + PPi + AMP in the cytosol. FACOAL170(ISO) (EC 6.2.1.3), encoded by CCY06422.1.
- H2O + H+ + L-2-Lysophosphatidylethanolamine -> Glycerophosphoethanolamine + ocdca in the cytosol. Lysophospholipase L1 (2-acylglycerophosphoethanolamine, n-C18:0) (periplasm) (EC 3.1.1.5), encoded by CCY06120.1 or CCY05496.1.
- D-glucose-6-phosphate <-> D-fructose-6-phosphate in the cytosol. D-glucose-6-phosphate aldose-ketose-isomerase (EC 5.3.1.9), encoded by CCY06281.1.
- fa3 + ATP + CoA -> fa3coa + PPi + AMP in the cytosol. FACOAL150(ISO) (EC 6.2.1.3), encoded by CCY06422.1.
- 3-Hydroxyisobutyrate + NAD <-> 3-Oxo-2-methylpropanoate + NADH + H+ in the cytosol. 3-Hydroxy-2-methylpropanoate:NAD+ oxidoreductase (EC 1.1.1.31), encoded by CCY06515.1.
- Isohexadecanoyllipoteichoic acid (n=24), linked, unsubstituted + 24 UDP-N-acetylglucosamine <-> Isohexadecanoyllipoteichoic acid (n=24), linked, N-acetyl-D-glucosamine + 24 UDP in the cytosol. isohexadecanoyl-lipoteichoic acid synthesis (n=24), linked, N-acetylglucosamine substituted (EC 2.7.8.-), encoded by CCY06388.1.
- 2-tetradec-7-enoyl-sn-glycerol 3-phosphate + H2O -> 2 H+ + Glycerol-3-phosphate + tetradecenoate in the cytosol. Lysophospholipase L2 (2-acylglycerophosphotidate, n-C14:1) (EC 3.1.1.5), encoded by CCY06120.1 or CCY05496.1.
- three disacharide linked murein units (tetrapeptide crosslinked tetrapeptide (A2pm->D-ala) & tetrapeptide corsslinked tetrapeptide (A2pm->D-ala)) (middle of chain) + H2O <-> three disacharide linked murein units (tetrapeptide crosslinked tetrapeptide (A2pm->D-ala), one uncrosslinked tetrapaptide) (middle of chain) in the cytosol. murein D,D-endopeptidase (murein4px4px4p) (periplasm), encoded by CCY06686.1.
- 1,2-Diacyl-sn-glycerol didodecanoyl + ATP -> ADP + 1,2-didodecanoyl-sn-glycerol 3-phosphate in the cytosol. diacylglycerol kinase (n-C12:0) (EC 2.7.1.107), encoded by CCY06651.1.
- 1,2-didodecanoyl-sn-glycerol 3-phosphate + CTP -> CDP-1,2-didodecanoylglycerol + PPi + H+ in the cytosol. CDP-diacylglycerol synthetase (n-C12:0) (EC 2.7.7.41), encoded by CCY04960.1.
- 6-methyl-3-oxo-heptanoyl-ACP + NADPH + H+ <-> 6-methyl-3-hydroxy-heptanoyl-ACP + NADP in the cytosol. 6-methyl-3-oxo-heptanoyl-ACP:NADP+ oxidoreductase (EC 1.1.1.0), encoded by CCY05891.1 or CCY05026.1.
- ATP + NH3 + Undecaprenyl-diphospho-N-acetylmuramoyl--N-acetylglucosamine-L-ala-D-glu-meso-2-6-diaminopimeloyl-D-ala-D-ala -> Undecaprenyl-diphospho-N-acetylmuramoyl-(N-acetylglucosamine)-L-alanyl-D-glutaminyl-meso-2,6-diaminopimeloyl-D-alanyl-D-alanine + ADP + Phosphate + H+ in the cytosol. Undecaprenyl-diphospho-N-acetylmuramoyl-(N-acetylglucosamine)- (EC 6.3.1.2), encoded by CCY04933.1.
- (R)-3-hydroxy-cis-myristol-7-eoyl-[acyl-carrier protein] <-> trans-3-cis-7-myristoleoyl-[acyl-carrier protein] + H2O in the cytosol. 3-hydroxyacyl-[acyl-carrier-protein] dehydratase (n-C14:1) (EC 4.2.1.61), encoded by CCY05721.1.
- 8-methyl-3-oxo-decanoyl-ACP + NADPH + H+ <-> 8-methyl-3-hydroxy-decanoyl-ACP + NADP in the cytosol. 8-methyl-3-oxo-decanoyl-ACP:NADP+ oxidoreductase (EC 1.1.1.0), encoded by CCY05891.1 or CCY05026.1.
- 4-methyl-3-oxo-hexanoyl-ACP + NADPH + H+ <-> 4-methyl-3-hydroxy-hexanoyl-ACP + NADP in the cytosol. 4-methyl-3-oxo-hexanoyl-ACP:NADP+ oxidoreductase (EC 1.1.1.0), encoded by CCY05891.1 or CCY05026.1.
- Myristoyllipoteichoic acid (n=24), linked, unsubstituted + 24 UDP-N-acetylglucosamine <-> Myristoyllipoteichoic acid (n=24), linked, N-acetyl-D-glucosamine + 24 UDP in the cytosol. myristoyl-lipoteichoic acid synthesis (n=24), linked, N-acetylglucosamine substituted (EC 2.7.8.-), encoded by CCY06388.1.
- H2O + NAD + AIR <-> NADH + 2 Formate + 4 H+ + 4-Amino-5-phosphomethyl-2-methylpyrimidine in the cytosol. 4-amino-2-methyl-5-phosphomethylpyrimidine synthetase, encoded by CCY04995.1.
- 1,2-Diisotetradecanoyl-sn-glycerol + ATP <-> ADP + 1,2-diisotetradecanoyl-sn-glycerol 3-phosphate in the cytosol. isotetradecanoyl-Diacylglycerol kinase (EC 2.7.1.107), encoded by CCY06651.1.
- 1,2-diisotetradecanoyl-sn-glycerol 3-phosphate + CTP -> CDP-1,2-diisotetradecanoylglycerol + PPi + H+ in the cytosol. isotetradecanoyl-phosphatidate cytidylyltransferase (EC 2.7.7.41), encoded by CCY04960.1.
- 10-methyl-3-oxo-dodecanoyl-ACP + NADPH + H+ <-> 10-methyl-3-hydroxy-dodecanoyl-ACP + NADP in the cytosol. 10-methyl-3-oxo-dodecanoyl-ACP:NADP+ oxidoreductase (EC 1.1.1.0), encoded by CCY05891.1 or CCY05026.1.
- 12-methyl-3-oxo-tridecanoyl-ACP + NADPH + H+ <-> 12-methyl-3-hydroxy-tridecanoyl-ACP + NADP in the cytosol. 12-methyl-3-oxo-tridecanoyl-ACP:NADP+ oxidoreductase (EC 1.1.1.0), encoded by CCY05891.1 or CCY05026.1.
- Isotetradecanoyllipoteichoic acid (n=24), linked, unsubstituted + 24 UDP-N-acetylglucosamine <-> Isotetradecanoyllipoteichoic acid (n=24), linked, N-acetyl-D-glucosamine + 24 UDP in the cytosol. isotetradecanoyl-lipoteichoic acid synthesis (n=24), linked, N-acetylglucosamine substituted (EC 2.7.8.-), encoded by CCY06388.1.
- ATP + PPi + H+ <-> ADP + Triphosphate in the cytosol. polyphosphate kinase (EC 2.7.4.1), encoded by CCY06163.1.
- Triphosphate + AMP <-> ADP + PPi in the cytosol. adenylate kinase (Inorganic triphosphate), encoded by CCY05339.1.
- D-Carnitine + ATP + CoA + H+ -> D-carnitinyl-CoA + ADP + Phosphate in the cytosol. D-Carnitine-CoA Ligase, encoded by CCY06700.1 or CCY06700.1.
- H2O + TTP -> PPi + 2 H+ + dTMP in the cytosol. Nucleoside triphosphate pyrophosphorylase (dttp) (EC 3.6.1.-), encoded by CCY06261.1.
- 1,2-Diacyl-sn-glycerol ditetradecanoyl + ATP -> ADP + 1,2-ditetradecanoyl-sn-glycerol 3-phosphate in the cytosol. diacylglycerol kinase (n-C14:0) (EC 2.7.1.107), encoded by CCY06651.1.
- 2-Oxobutyrate + 2-Hydroxyethyl-ThPP <-> TPP + 2-Aceto-2-hydroxybutanoate in the cytosol. (S)-2-Aceto-2-hydroxybutanoate pyruvate-lyase (carboxylating) (EC 2.2.1.6), encoded by CCY05976.1 and CCY05975.1.
- 1,2-Diacyl-sn-glycerol dihexadec-9-enoyl + ATP -> ADP + 1,2-dihexadec-9-enoyl-sn-glycerol 3-phosphate in the cytosol. diacylglycerol kinase (n-C16:1) (EC 2.7.1.107), encoded by CCY06651.1.
- 1,2-dihexadec-9-enoyl-sn-glycerol 3-phosphate + CTP -> CDP-1,2-dihexadec-9-enoylglycerol + PPi + H+ in the cytosol. CDP-diacylglycerol synthetase (n-C16:1) (EC 2.7.7.41), encoded by CCY04960.1.
- 5-Hydroxyisourate + H2O -> CO2 + H+ + (R)-Allantoin in the cytosol. rxn04132, no gene assigned.
- H2O + 5-Hydroxyisourate -> Allantoin + CO2 + H+ in the cytosol. rxn04133, no gene assigned.
- NH3 + Glyoxalate -> Iminoglycine + H2O in the cytosol. RXN-13329, no gene assigned.
- all-trans-Heptaprenyl diphosphate + Isopentenyldiphosphate -> PPi + H+ + Farnesylfarnesylgeraniol in the cytosol. rxn12008 (EC 2.5.1.-), no gene assigned.
- 30 UDP-N-acetyl-D-galactosamine + H2O + 30 UDP-glucose -> 30 UDP + 30 H+ + 30 UMP + tcam in the cytosol. TECA4S, no gene assigned.
- UDP-glucose + 1,2-Diacyl-sn-glycerol dioctadecanoyl -> Monoglucosyl-1,2 distearoylglycerol + UDP in the cytosol. stearoyl-UDP-glucosyltransferase (monoglucosyl), no gene assigned.
- UDP-glucose + Monoglucosyl-1,2 distearoylglycerol -> UDP + Diglucosyl-1,2 distearoylglycerol in the cytosol. stearoyl-UDP-glucosyltransferase (diglucosyl), no gene assigned.
- Diglucosyl-1,2 distearoylglycerol + 24 CDPglycerol -> 24 CMP + 24 H+ + Stearoyllipoteichoic acid (n=24), linked, unsubstituted in the cytosol. stearoyl-lipoteichoic acid synthesis (n=24), linked, unsubstituted (EC 2.7.8.12), no gene assigned.
- Stearoyllipoteichoic acid (n=24), linked, unsubstituted + 24 UDP-N-acetylglucosamine <-> Stearoyllipoteichoic acid (n=24), linked, N-acetyl-D-glucosamine + 24 UDP in the cytosol. stearoyl-lipoteichoic acid synthesis (n=24), linked, N-acetylglucosamine substituted (EC 2.7.8.-), encoded by CCY06388.1.
- 24 UDP-glucose + Stearoyllipoteichoic acid (n=24), linked, unsubstituted -> 24 UDP + Stearoyllipoteichoic acid (n=24), linked, glucose substituted in the cytosol. stearoyl-lipoteichoic acid synthesis (n=24), linked, glucose substituted (EC 2.4.1.52), no gene assigned.
- H2O + Adenosine 3-5-bisphosphate -> Phosphate + AMP in the cytosol. Adenosine 3',5'-bisphosphate 3'-phosphohydrolase (EC 3.1.3.7), no gene assigned.
- Phosphate + Glycogen -> Glucose-1-phosphate + glycogen(n-1) in the cytosol. 1,4-alpha-glucan-branching enzyme, no gene assigned.
- 45 CDPglycerol + N-Acetyl-beta-D-mannosaminyl-1,4-N-acetyl-D- glucosaminyldiphosphoundecaprenol -> 45 CMP + 45 H+ + Prenol-45n teichoic acid in the cytosol. CDP-glycerol:poly(glycerophosphate) glycerophosphotransferase (EC 2.7.8.12), no gene assigned.
- 45 UDP-glucose + Prenol-45n teichoic acid -> 45 UDP + Prenol-45n teichoic acid-glucose substituted in the cytosol. Poly(glycerol-phosphate) alpha-glucosyltransferase (EC 2.4.1.52), no gene assigned.
- 5-Amino-6--5-phosphoribitylaminouracil + 4--1-D-Ribitylamino-5-aminouracil -> Phosphate + 2 6-7-Dimethyl-8--1-D-ribityllumazine in the cytosol. riboflavin synthase alpha chain, no gene assigned.
- NADPH + H+ + 3-Oxohexanoyl-[acp] -> 3-hydroxyhexanoyl-acp + NADP in the cytosol. 3-oxoacyl-[acyl-carrier-protein] reductase, no gene assigned.
- 3-hydroxyhexanoyl-acp -> H2O + (2E)-Hexenoyl-[acp] in the cytosol. 3-hydroxyacyl-[acyl-carrier-protein] dehydrase, no gene assigned.
- H2O + (2R)-2-azaniumyl-4-{[(2R)-2-azaniumyl-2-carboxylatoethyl]sulfanyl}butanoate -> L-Cysteine + L-Homoserine in the cytosol. CYSTATHIONASE-RXN, no gene assigned.
- H2O + AIR -> 2 Formate + 4 H+ + 4-Amino-5-phosphomethyl-2-methylpyrimidine in the cytosol. 4-amino-2-methyl-5-phosphomethylpyrimidine synthetase, no gene assigned.
- NADP + Chlorophyll b -> NADPH + O2 + 7(1)-Hydroxychlorophyll a in the cytosol. RXN-7678, no gene assigned.
- H2O + NO + Cytochrome-C-red -> H+ + Nitrite + Cytochrome-C-ox in the cytosol. Nitrite reductase cytochrome-c type, no gene assigned.
- H2CO3 + Holo-[carboxylase] + ATP -> Carboxybiotin-carboxyl-carrier protein + ADP + Phosphate + H+ in the cytosol. biotin-carboxyl-carrier-protein:carbon-dioxide ligase (ADP-forming) (EC 6.3.4.14), encoded by CCY06589.1.
- Acetyl-CoA + Carboxybiotin-carboxyl-carrier protein -> Malonyl-CoA + Holo-[carboxylase] in the cytosol. Acetyl-CoA:carbon-dioxide ligase (ADP-forming) (EC 6.4.1.2), encoded by CCY05722.1.